# Cardiolipin Biosynthesis CL(8:0/12:0/a-15:0/18:2(9Z,11Z)) (SMP0227260)

Organism: Homo sapiens
Category: Metabolite Pathway / Metabolic

## Summary
Cardiolipin (CL) is an important component of the inner mitochondrial membrane where it constitutes about 20% of the total lipid composition. It is essential for the optimal function of numerous enzymes that are involved in mitochondrial energy metabolism (Wikipedia). Cardiolipin biosynthesis occurs mainly in the mitochondria, but there also exists an alternative synthesis route for CDP-diacylglycerol that takes place in the endoplasmic reticulum. This second route may supplement this pathway. All membrane-localized enzymes are coloured dark green in the image. First, dihydroxyacetone phosphate (or glycerone phosphate) from glycolysis is used by the cytosolic enzyme glycerol-3-phosphate dehydrogenase [NAD(+)] to synthesize sn-glycerol 3-phosphate. Second, the mitochondrial outer membrane enzyme glycerol-3-phosphate acyltransferase esterifies an acyl-group to the sn-1 position of sn-glycerol 3-phosphate to form 1-acyl-sn-glycerol 3-phosphate (lysophosphatidic acid or LPA). Third, the enzyme 1-acyl-sn-glycerol-3-phosphate acyltransferase converts LPA into phosphatidic acid (PA or 1,2-diacyl-sn-glycerol 3-phosphate) by esterifying an acyl-group to the sn-2 position of the glycerol backbone. PA is then transferred to the inner mitochondrial membrane to continue cardiolipin synthesis. Fourth, magnesium-dependent phosphatidate cytidylyltransferase catalyzes the conversion of PA into CDP-diacylglycerol. Fifth, CDP-diacylglycerol--glycerol-3-phosphate 3-phosphatidyltransferase synthesizes phosphatidylglycerophosphate (PGP). Sixth, phosphatidylglycerophosphatase and protein-tyrosine phosphatase dephosphorylates PGP to form phosphatidylglycerol (PG). Last, cardiolipin synthase catalyzes the synthesis of cardiolipin by transferring a phosphatidyl group from a second CDP-diacylglycerol to PG. It requires a divalent metal cation cofactor.

## Proteins
Glycerol-3-phosphate dehydrogenase [NAD(+)], cytoplasmic (GPD1, P21695); 1-Acyl-sn-glycerol-3-phosphate acyltransferase epsilon (AGPAT5, Q9NUQ2); Phosphatidate cytidylyltransferase 2 (CDS2, O95674); CDP-diacylglycerol--glycerol-3-phosphate 3-phosphatidyltransferase, mitochondrial (PGS1, Q32NB8); Phosphatidylglycerophosphatase and protein-tyrosine phosphatase 1 (PTPMT1, Q8WUK0); Cardiolipin synthase (CRLS1, Q9UJA2); Glycerol-3-phosphate acyltransferase

## Genes in the diagram
GPAM

## Metabolites
CDP-DG(a-15:0/18:2(9Z,11Z)); Coenzyme A; Cytidine monophosphate; Cytidine triphosphate; Dihydroxyacetone phosphate; Glycerol 3-phosphate; Hydrogen Ion; Lauroyl-CoA; LysoPA(8:0/0:0); NAD; NADH; Octanoyl-CoA; PA(8:0/12:0); PG(16:0/16:0); Phosphate; Pyrophosphate; Water

## Reactions among these elements
1. Dihydroxyacetone phosphate + NADH => Glycerol 3-phosphate + NAD; catalyst: Glycerol-3-phosphate dehydrogenase [NAD(+)], cytoplasmic (GPD1)
2. Octanoyl-CoA + Glycerol 3-phosphate => Coenzyme A + LysoPA(8:0/0:0); catalyst: Glycerol-3-phosphate acyltransferase (GPAM)
3. LysoPA(8:0/0:0) + Lauroyl-CoA => Coenzyme A + PA(8:0/12:0); catalyst: 1-Acyl-sn-glycerol-3-phosphate acyltransferase epsilon

## References
PMID 16678169, PMID 21173190, PMID 22409430, PMID 18238778, PMID 16460752, PMID 24549054, PMID 7772607, PMID 14702039, PMID 17974005